Path2Models BMID000000140351: D-Glutamine and D-glutamate metabolism
Organism: Rhodothermus marinus (strain ATCC 43812 / DSM 4252 / R-10)
6 reactions and 17 genes.
The model assigns no subsystems; reactions are grouped by the KEGG pathway of their KEGG reaction, so a group may be only a fragment of its pathway. Arrows are two-way because the pipeline did not curate directions.

- H(+) + ADP + phosphate + UDP-N-acetylmuramoyl-L-alanyl-D-glutamate(4-) <=> UDP-N-acetylmuramoyl-L-alaninate(3-) + ATP + D-glutamate in the intracellular. UDP-N-acetylmuramoyl-L-alanine:D-glutamate ligase(ADP-forming) (EC 6.3.2.9), encoded by Rmar_2703 or MetaCyc_GJJ8_2753_MONOMER.
- L-glutamate <=> D-glutamate in the intracellular. glutamate racemase (EC 5.1.1.3), no gene assigned.
- H(+) + UDP-N-acetylmuramoyl-L-alaninate(3-) + ADP + phosphate <=> ATP + L-alanine zwitterion + UDP-N-acetyl-alpha-D-muramate in the intracellular. UDP-N-acetylmuramate:L-alanine ligase (ADP-forming) (EC 6.3.2.8), encoded by Rmar_2700 or MetaCyc_GJJ8_2750_MONOMER.
- H2O + L-glutamine zwitterion <=> NH4(+) + L-glutamate in the intracellular. L-Glutamine amidohydrolase (EC 1.4.1.13, 1.4.7.1, 3.5.1.2, 3.5.1.38, 4.3.3.6, 6.3.5.4, 6.3.5.5), encoded by Rmar_1443 or Rmar_2149 or MetaCyc_GJJ8_1290_MONOMER or MetaCyc_GJJ8_2039_MONOMER or MetaCyc_GJJ8_2040_MONOMER or MetaCyc_GJJ8_2110_MONOMER or MetaCyc_GJJ8_2432_MONOMER or MetaCyc_GJJ8_987_MONOMER or MetaCyc_GJJ8_1289_MONOMER.
- H2O + NAD(+) + L-glutamate <=> H(+) + NADH(2-) + NH4(+) + 2-oxoglutarate in the intracellular. L-glutamate:NAD+ oxidoreductase (deaminating) (EC 1.4.1.2, 1.4.1.3, 1.4.1.4), encoded by Rmar_2129 or Rmar_0257 or Rmar_1261 or Rmar_2582.
- H2O + NADP(+) + L-glutamate <=> H(+) + NH4(+) + 2-oxoglutarate + NADPH in the intracellular. L-Glutamate:NADP+ oxidoreductase (deaminating) (EC 1.4.1.13, 1.4.1.2, 1.4.1.3, 1.4.1.4), encoded by Rmar_2129 or Rmar_0257 or Rmar_1261 or Rmar_2582 or MetaCyc_GJJ8_1290_MONOMER.